One subsystem of Erysipelothrix_rhusiopathiae_SY1027_SEED_model (LuisSoares/MMinte), a genome-scale metabolic model of Erysipelothrix rhusiopathiae SY1027: 98 reactions and 95 genes.
The model file names no subsystems; reactions are grouped by the subsystem or pathway that their identifiers have in BiGG, VMH, KEGG or MetaCyc, so a group may be only a fragment of its pathway.

1. nitrite transport in via proton symport reversible
   H+ [extracellular_0] + Nitrite [extracellular_0] ⇌ H+ [cytosol_0] + Nitrite [cytosol_0]
   Genes: RefSeq.1313290.3.CP005079.CDS.1228707.1229459.rev

2. D galactose transport via ABC system
   H2O [cytosol_0] + ATP [cytosol_0] + Galactose [extracellular_0] → ADP [cytosol_0] + Phosphate [cytosol_0] + H+ [cytosol_0] + Galactose [cytosol_0]
   Genes: fig|1313290.3.peg.678 and (fig|1313290.3.peg.680 or fig|1313290.3.peg.679) and fig|1313290.3.peg.681

3. L-methionine R-oxide transport via ABC system
   H2O [cytosol_0] + ATP [cytosol_0] + L-methionine R-oxide [extracellular_0] → ADP [cytosol_0] + Phosphate [cytosol_0] + H+ [cytosol_0] + L-methionine R-oxide [cytosol_0]
   Genes: (fig|1313290.3.peg.1338 or fig|1313290.3.peg.1003) and (fig|1313290.3.peg.1337 or fig|1313290.3.peg.1002) and unknown gene

4. Lead (Pb+2) ABC transporter
   H2O [cytosol_0] + ATP [cytosol_0] + Pb [cytosol_0] → ADP [cytosol_0] + Phosphate [cytosol_0] + H+ [cytosol_0] + Pb [extracellular_0]
   Genes: fig|1313290.3.peg.812 or fig|1313290.3.peg.955 or fig|1313290.3.peg.1455 or fig|1313290.3.peg.1456 or fig|1313290.3.peg.901 or fig|1313290.3.peg.954 or fig|1313290.3.peg.988

5. oligopeptide transporting ATPase, EC 3.6.3.23, 3.A.1.5.-
   H2O [cytosol_0] + ATP [cytosol_0] + L-alanylglycine [extracellular_0] → ADP [cytosol_0] + Phosphate [cytosol_0] + H+ [cytosol_0] + L-alanylglycine [cytosol_0]
   Genes: fig|1313290.3.peg.36 or fig|1313290.3.peg.35 or fig|1313290.3.peg.37 or fig|1313290.3.peg.33

6. Dipeptide transport via ABC system (ala-thr), EC 3.A.1.5.-
   H2O [cytosol_0] + ATP [cytosol_0] + ala-L-Thr-L [extracellular_0] → ADP [cytosol_0] + Phosphate [cytosol_0] + H+ [cytosol_0] + ala-L-Thr-L [cytosol_0]
   Genes: fig|1313290.3.peg.36 or fig|1313290.3.peg.35 or fig|1313290.3.peg.37 or fig|1313290.3.peg.33

7. Dipeptide transport via ABC system (ala-glu), EC 3.A.1.5.-
   H2O [cytosol_0] + ATP [cytosol_0] + ala-L-glu-L [extracellular_0] → ADP [cytosol_0] + Phosphate [cytosol_0] + H+ [cytosol_0] + ala-L-glu-L [cytosol_0]
   Genes: fig|1313290.3.peg.36 or fig|1313290.3.peg.35 or fig|1313290.3.peg.37 or fig|1313290.3.peg.33

8. salicin transport via PEP:Pyr PTS
   Phosphoenolpyruvate [cytosol_0] + Salicin [extracellular_0] ⇌ Pyruvate [cytosol_0] + Salicin-6P [cytosol_0]
   Genes: unknown gene and fig|1313290.3.peg.1658 and fig|1313290.3.peg.626 and fig|1313290.3.peg.1658 and fig|1313290.3.peg.1658

9. D-glucosamine transport via PEP:Pyr PTS
   Phosphoenolpyruvate [cytosol_0] + GLUM [extracellular_0] ⇌ Pyruvate [cytosol_0] + D-Glucosamine phosphate [cytosol_0]
   Genes: unknown gene and fig|1313290.3.peg.626

10. D-fructose transport via PEP:Pyr PTS
   Phosphoenolpyruvate [cytosol_0] + D-Fructose [extracellular_0] ⇌ Pyruvate [cytosol_0] + D-fructose-1-phosphate [cytosol_0]
   Genes: unknown gene and fig|1313290.3.peg.626 and fig|1313290.3.peg.1382 and fig|1313290.3.peg.1382 and fig|1313290.3.peg.1382

11. mannitol transport via PEP:Pyr PTS
   Phosphoenolpyruvate [cytosol_0] + D-Mannitol [extracellular_0] ⇌ Pyruvate [cytosol_0] + D-mannitol-1-phosphate [cytosol_0]
   Genes: unknown genes and fig|1313290.3.peg.626 and unknown genes

12. maltose transport via PEP:Pyr PTS
   Phosphoenolpyruvate [cytosol_0] + Maltose [extracellular_0] ⇌ Pyruvate [cytosol_0] + maltose-6-phosphate [cytosol_0]
   Genes: unknown gene and fig|1313290.3.peg.626 and (fig|1313290.3.peg.1625 or fig|1313290.3.peg.1624 or fig|1313290.3.peg.1623) and (fig|1313290.3.peg.1625 or fig|1313290.3.peg.1624 or fig|1313290.3.peg.1623)

13. sucrose transport via PEP:Pyr PTS
   Phosphoenolpyruvate [cytosol_0] + Sucrose [extracellular_0] ⇌ Pyruvate [cytosol_0] + 6-Phosphosucrose [cytosol_0]
   Genes: unknown gene and fig|1313290.3.peg.626 and unknown genes

14. Galactitol transport via PEP:Pyr PTS
   Phosphoenolpyruvate [cytosol_0] + Dulcose [extracellular_0] ⇌ Pyruvate [cytosol_0] + Galactitol 1-phosphate [cytosol_0]
   Genes: unknown gene and fig|1313290.3.peg.1526 and fig|1313290.3.peg.626 and fig|1313290.3.peg.1528 and fig|1313290.3.peg.1527

15. N-Acetyl-D-glucosamine transport via PEP:Pyr PTS
   Phosphoenolpyruvate [cytosol_0] + N-Acetyl-D-glucosamine [extracellular_0] ⇌ Pyruvate [cytosol_0] + N-Acetyl-D-glucosamine 6-phosphate [cytosol_0]
   Genes: unknown gene and (fig|1313290.3.peg.1397 or fig|1313290.3.peg.1657 or fig|1313290.3.peg.1053) and fig|1313290.3.peg.626 and (fig|1313290.3.peg.1397 or fig|1313290.3.peg.1657 or fig|1313290.3.peg.1053)

16. arbutin transport via PEP:Pyr PTS
   Phosphoenolpyruvate [cytosol_0] + Ursin [extracellular_0] ⇌ Pyruvate [cytosol_0] + Arbutin-6P [cytosol_0]
   Genes: unknown gene and fig|1313290.3.peg.1658 and fig|1313290.3.peg.626 and fig|1313290.3.peg.1658 and fig|1313290.3.peg.1658

17. D-sorbitol transport via PEP:Pyr PTS
   Phosphoenolpyruvate [cytosol_0] + Sorbitol [extracellular_0] ⇌ Pyruvate [cytosol_0] + Sorbitol 6-phosphate [cytosol_0]
   Genes: unknown gene and fig|1313290.3.peg.626 and unknown genes

18. D-mannose transport via PEP:Pyr PTS
   Phosphoenolpyruvate [cytosol_0] + D-Mannose [extracellular_0] ⇌ Pyruvate [cytosol_0] + D-mannose-6-phosphate [cytosol_0]
   Genes: (fig|1313290.3.peg.1749 or fig|1313290.3.peg.1045) or (unknown gene and (fig|1313290.3.peg.1751 or fig|1313290.3.peg.1047) and fig|1313290.3.peg.626 and (fig|1313290.3.peg.1750 or fig|1313290.3.peg.1046) and fig|1313290.3.peg.1048)

19. D glucose transport via PEP Pyr PTS
   D-Glucose [extracellular_0] + Phosphoenolpyruvate [cytosol_0] ⇌ Pyruvate [cytosol_0] + D-glucose-6-phosphate [cytosol_0]
   Genes: unknown genes and fig|1313290.3.peg.233) or unknown genes and fig|1313290.3.peg.626 and fig|1313290.3.peg.233) or ((fig|1313290.3.peg.1625 or fig|1313290.3.peg.1624 or fig|1313290.3.peg.1623) and (fig|1313290.3.peg.1625 or fig|1313290.3.peg.1624 or fig|1313290.3.peg.1623))

20. trehalose transport via PEP:Pyr PTS
   Phosphoenolpyruvate [cytosol_0] + TRHL [extracellular_0] ⇌ Pyruvate [cytosol_0] + Trehalose 6-phosphate [cytosol_0]
   Genes: unknown genes and fig|1313290.3.peg.626 and unknown gene

21. cellobiose transport via PEP:Pyr PTS
   Phosphoenolpyruvate [cytosol_0] + CELB [extracellular_0] ⇌ Pyruvate [cytosol_0] + cellobiose 6-phoshate [cytosol_0]
   Genes: ((fig|1313290.3.peg.413 or fig|1313290.3.peg.376 or fig|1313290.3.peg.1620 or fig|1313290.3.peg.415 or RefSeq.1313290.3.CP005079.CDS.372044.373345.fwd or fig|1313290.3.peg.976 or fig|1313290.3.peg.750) and fig|1313290.3.peg.725) or fig|1313290.3.peg.723

22. Cadmium translocating P type ATPase, EC 3.6.3.3, 3.6.3.46, 3.A.3.-.-
   H2O [cytosol_0] + ATP [cytosol_0] + Cd2+ [cytosol_0] → ADP [cytosol_0] + Phosphate [cytosol_0] + H+ [cytosol_0] + Cd2+ [extracellular_0]
   Genes: fig|1313290.3.peg.812 or fig|1313290.3.peg.955 or fig|1313290.3.peg.1455 or fig|1313290.3.peg.1456 or fig|1313290.3.peg.901 or fig|1313290.3.peg.954 or fig|1313290.3.peg.988

23. ATP phosphohydrolase glycerol 3 phosphate importing, EC 3.6.3.20, 7.6.2.j
   H2O [cytosol_0] + ATP [cytosol_0] + Glycerol-3-phosphate [extracellular_0] → ADP [cytosol_0] + Phosphate [cytosol_0] + H+ [cytosol_0] + Glycerol-3-phosphate [cytosol_0]
   Genes: fig|1313290.3.peg.7

24. H2Ot5
   H2O [cytosol_0] → H2O [extracellular_0]
   Genes: unknown gene

25. Branched chain amino acid:H+ symporter (Leucine)
   H+ [extracellular_0] + L-Leucine [extracellular_0] ⇌ H+ [cytosol_0] + L-Leucine [cytosol_0]
   Genes: fig|1313290.3.peg.1716 or fig|1313290.3.peg.405 or fig|1313290.3.peg.1715 or fig|1313290.3.peg.326

26. chromate transport out via proton antiport, EC 2.A.51.-.-
   H+ [extracellular_0] + chromate [cytosol_0] ⇌ H+ [cytosol_0] + chromate [extracellular_0]
   Genes: RefSeq.1313290.3.CP005079.CDS.1198575.1199138.fwd or RefSeq.1313290.3.CP005079.CDS.1491473.1492036.fwd or RefSeq.1313290.3.CP005079.CDS.1490916.1491476.fwd or RefSeq.1313290.3.CP005079.CDS.1199122.1199661.fwd

27. oligopeptide transporting ATPase, EC 3.6.3.23, 3.A.1.5.-
   H2O [cytosol_0] + ATP [cytosol_0] + Cys-Gly [extracellular_0] → ADP [cytosol_0] + Phosphate [cytosol_0] + H+ [cytosol_0] + Cys-Gly [cytosol_0]
   Genes: fig|1313290.3.peg.36 or fig|1313290.3.peg.35 or fig|1313290.3.peg.37 or fig|1313290.3.peg.33

28. oligopeptide transporting ATPase, EC 3.6.3.23, 3.A.1.5.-
   H2O [cytosol_0] + ATP [cytosol_0] + Gly-Met [extracellular_0] → ADP [cytosol_0] + Phosphate [cytosol_0] + H+ [cytosol_0] + Gly-Met [cytosol_0]
   Genes: fig|1313290.3.peg.36 or fig|1313290.3.peg.35 or fig|1313290.3.peg.37 or fig|1313290.3.peg.33

29. phosphate transporting ATPase, EC 3.6.3.27, 3.A.1.7.-, 7.3.2.1
   H2O [cytosol_0] + ATP [cytosol_0] + Phosphate [extracellular_0] ⇌ ADP [cytosol_0] + 2 Phosphate [cytosol_0] + H+ [cytosol_0]
   Genes: fig|1313290.3.peg.549 and fig|1313290.3.peg.551 and fig|1313290.3.peg.550 and (fig|1313290.3.peg.553 or fig|1313290.3.peg.552)

30. nonpolar amino acid transporting ATPase, EC 3.6.3.22
   H2O [cytosol_0] + ATP [cytosol_0] + L-Methionine [extracellular_0] → ADP [cytosol_0] + Phosphate [cytosol_0] + L-Methionine [cytosol_0] + H+ [cytosol_0]
   Genes: (fig|1313290.3.peg.1338 or fig|1313290.3.peg.1003) and (fig|1313290.3.peg.1337 or fig|1313290.3.peg.1002) and unknown gene

31. cytochrome oxidase bo3 (ubiquinol-8: 2.5 protons)
   0.5 O2 [cytosol_0] + 2.5 H+ [cytosol_0] + Ubiquinol-8 [cytosol_0] → H2O [cytosol_0] + 2.5 H+ [extracellular_0] + Ubiquinone-8 [cytosol_0]
   Genes: unknown gene and fig|1313290.3.peg.352 and unknown genes

32. zinc transport via ABC system, EC 3.A.1.15.-, 7.2.2.s
   H2O [cytosol_0] + ATP [cytosol_0] + Zn2+ [extracellular_0] → ADP [cytosol_0] + Phosphate [cytosol_0] + Zn2+ [cytosol_0] + H+ [cytosol_0]
   Genes: fig|1313290.3.peg.515 and unknown genes

33. oligopeptide transporting ATPase, EC 3.6.3.23, 3.A.1.5.-
   H2O [cytosol_0] + ATP [cytosol_0] + ala-L-asp-L [extracellular_0] → ADP [cytosol_0] + Phosphate [cytosol_0] + H+ [cytosol_0] + ala-L-asp-L [cytosol_0]
   Genes: fig|1313290.3.peg.36 or fig|1313290.3.peg.35 or fig|1313290.3.peg.37 or fig|1313290.3.peg.33

34. Branched chain amino acid:H+ symporter (Isoleucine)
   H+ [extracellular_0] + L-Isoleucine [extracellular_0] ⇌ H+ [cytosol_0] + L-Isoleucine [cytosol_0]
   Genes: fig|1313290.3.peg.1716 or fig|1313290.3.peg.405 or fig|1313290.3.peg.1715 or fig|1313290.3.peg.326

35. Gly-Phe ABC transporters, EC 3.A.1.5.-
   H2O [cytosol_0] + ATP [cytosol_0] + Gly-Phe [extracellular_0] → ADP [cytosol_0] + Phosphate [cytosol_0] + H+ [cytosol_0] + Gly-Phe [cytosol_0]
   Genes: fig|1313290.3.peg.36 or fig|1313290.3.peg.35 or fig|1313290.3.peg.37 or fig|1313290.3.peg.33

36. ferrichrome transport via ABC system
   H2O [cytosol_0] + ATP [cytosol_0] + Ferrichrome [extracellular_0] → ADP [cytosol_0] + Phosphate [cytosol_0] + H+ [cytosol_0] + Ferrichrome [cytosol_0]
   Genes: unknown gene and fig|1313290.3.peg.1021 and unknown gene

37. D methionine transport via ABC system, EC 7.4.2.j
   H2O [cytosol_0] + ATP [cytosol_0] + D-Methionine [extracellular_0] → ADP [cytosol_0] + Phosphate [cytosol_0] + H+ [cytosol_0] + D-Methionine [cytosol_0]
   Genes: (fig|1313290.3.peg.1338 or fig|1313290.3.peg.1003) and (fig|1313290.3.peg.1337 or fig|1313290.3.peg.1002) and unknown gene

38. Butyro-betaine ABC transport
   H2O [cytosol_0] + ATP [cytosol_0] + Butyro-betaine [extracellular_0] → ADP [cytosol_0] + Phosphate [cytosol_0] + H+ [cytosol_0] + Butyro-betaine [cytosol_0]
   Genes: fig|1313290.3.peg.1299 and unknown gene and fig|1313290.3.peg.1299

39. Gly-Cys ABC transporters, EC 3.A.1.5.-
   H2O [cytosol_0] + ATP [cytosol_0] + Gly-Cys [extracellular_0] → ADP [cytosol_0] + Phosphate [cytosol_0] + H+ [cytosol_0] + Gly-Cys [cytosol_0]
   Genes: fig|1313290.3.peg.36 or fig|1313290.3.peg.35 or fig|1313290.3.peg.37 or fig|1313290.3.peg.33

40. oligopeptide transporting ATPase, EC 3.6.3.23, 3.A.1.5.-
   H2O [cytosol_0] + ATP [cytosol_0] + Gly-Gln [extracellular_0] → ADP [cytosol_0] + Phosphate [cytosol_0] + H+ [cytosol_0] + Gly-Gln [cytosol_0]
   Genes: fig|1313290.3.peg.36 or fig|1313290.3.peg.35 or fig|1313290.3.peg.37 or fig|1313290.3.peg.33

41. L arabinose transport via ABC system
   H2O [cytosol_0] + ATP [cytosol_0] + L-Arabinose [extracellular_0] → ADP [cytosol_0] + Phosphate [cytosol_0] + H+ [cytosol_0] + L-Arabinose [cytosol_0]
   Genes: (fig|1313290.3.peg.1629 and fig|1313290.3.peg.1630 and fig|1313290.3.peg.1628) or fig|1313290.3.peg.1597

42. monosaccharide transporting ATPase, EC 3.6.3.17
   H2O [cytosol_0] + ATP [cytosol_0] + Thyminose [extracellular_0] → ADP [cytosol_0] + Phosphate [cytosol_0] + H+ [cytosol_0] + Thyminose [cytosol_0]
   Genes: unknown genes and (fig|1313290.3.peg.1139 or fig|1313290.3.peg.1140) and unknown gene

43. Maltose-ABC transport, EC 3.6.3.18, 3.6.3.19, 3.A.1.1.-
   H2O [cytosol_0] + ATP [cytosol_0] + Maltose [extracellular_0] → ADP [cytosol_0] + Phosphate [cytosol_0] + H+ [cytosol_0] + Maltose [cytosol_0]
   Genes: (fig|1313290.3.peg.1629 and fig|1313290.3.peg.1630 and fig|1313290.3.peg.1628) or fig|1313290.3.peg.1597

44. Glycine betaine transport via ABC system, EC 3.A.1.12.-
   H2O [cytosol_0] + ATP [cytosol_0] + BET [extracellular_0] → ADP [cytosol_0] + Phosphate [cytosol_0] + H+ [cytosol_0] + BET [cytosol_0]
   Genes: fig|1313290.3.peg.1299 and unknown gene and fig|1313290.3.peg.1299

45. L-tryptophan transport in via proton symport, EC 2.A.3.1.-
   L-Tryptophan [extracellular_0] + H+ [extracellular_0] ⇌ L-Tryptophan [cytosol_0] + H+ [cytosol_0]
   Genes: fig|1313290.3.peg.717

46. formate transport in via proton symport
   Formate [extracellular_0] + H+ [extracellular_0] ⇌ Formate [cytosol_0] + H+ [cytosol_0]
   Genes: RefSeq.1313290.3.CP005079.CDS.1228707.1229459.rev or fig|1313290.3.peg.1301

47. Gly-Try ABC transporters, EC 3.A.1.5.-
   H2O [cytosol_0] + ATP [cytosol_0] + Gly-Tyr [extracellular_0] → ADP [cytosol_0] + Phosphate [cytosol_0] + H+ [cytosol_0] + Gly-Tyr [cytosol_0]
   Genes: fig|1313290.3.peg.36 or fig|1313290.3.peg.35 or fig|1313290.3.peg.37 or fig|1313290.3.peg.33

48. ATP phosphohydrolase ferric ion transporting, EC 3.6.3.30, 7.2.2.e
   H2O [cytosol_0] + ATP [cytosol_0] + fe3 [extracellular_0] → ADP [cytosol_0] + Phosphate [cytosol_0] + H+ [cytosol_0] + fe3 [cytosol_0]
   Genes: unknown gene

49. cobalt transport in/out via permease (no H+)
   Co2+ [cytosol_0] ⇌ Co2+ [extracellular_0]
   Genes: fig|1313290.3.peg.801

50. arsenobetaine transport in via ABC system
   H2O [cytosol_0] + ATP [cytosol_0] + ARSENOBETAINE [extracellular_0] → ADP [cytosol_0] + Phosphate [cytosol_0] + H+ [cytosol_0] + ARSENOBETAINE [cytosol_0]
   Genes: fig|1313290.3.peg.1299 and unknown gene and fig|1313290.3.peg.1299

51. L-methionine S-oxide transport via ABC system
   H2O [cytosol_0] + ATP [cytosol_0] + L-Methionine S-oxide [extracellular_0] → ADP [cytosol_0] + Phosphate [cytosol_0] + H+ [cytosol_0] + L-Methionine S-oxide [cytosol_0]
   Genes: (fig|1313290.3.peg.1338 or fig|1313290.3.peg.1003) and (fig|1313290.3.peg.1337 or fig|1313290.3.peg.1002) and unknown gene

52. Mercury (Hg+2) ABC transporter
   H2O [cytosol_0] + ATP [cytosol_0] + Hg2+ [cytosol_0] → ADP [cytosol_0] + Phosphate [cytosol_0] + H+ [cytosol_0] + Hg2+ [extracellular_0]
   Genes: fig|1313290.3.peg.812 or fig|1313290.3.peg.955 or fig|1313290.3.peg.1455 or fig|1313290.3.peg.1456 or fig|1313290.3.peg.901 or fig|1313290.3.peg.954 or fig|1313290.3.peg.988

53. oligopeptide transporting ATPase, EC 3.6.3.23, 3.A.1.5.-
   H2O [cytosol_0] + ATP [cytosol_0] + Ala-Leu [extracellular_0] → ADP [cytosol_0] + Phosphate [cytosol_0] + H+ [cytosol_0] + Ala-Leu [cytosol_0]
   Genes: fig|1313290.3.peg.36 or fig|1313290.3.peg.35 or fig|1313290.3.peg.37 or fig|1313290.3.peg.33

54. oligopeptide transporting ATPase, EC 3.6.3.23
   H2O [cytosol_0] + ATP [cytosol_0] + gly-asp-L [extracellular_0] → ADP [cytosol_0] + Phosphate [cytosol_0] + H+ [cytosol_0] + gly-asp-L [cytosol_0]
   Genes: fig|1313290.3.peg.36 or fig|1313290.3.peg.35 or fig|1313290.3.peg.37 or fig|1313290.3.peg.33

55. phosphate transport inout via three Na symporter, EC 2.A.58.-.-
   Phosphate [extracellular_0] + 3 Na+ [extracellular_0] ⇌ Phosphate [cytosol_0] + 3 Na+ [cytosol_0]
   Genes: fig|1313290.3.peg.1616 or fig|1313290.3.peg.1614 or fig|1313290.3.peg.731 or fig|1313290.3.peg.1615

56. Hypoxanthine ion-coupled transport
   H+ [extracellular_0] + HYXN [extracellular_0] ⇌ H+ [cytosol_0] + HYXN [cytosol_0]
   Genes: fig|1313290.3.peg.1460 or fig|1313290.3.peg.983

57. Crotono-betaine ABC transport
   H2O [cytosol_0] + ATP [cytosol_0] + crotonobetaine [extracellular_0] → ADP [cytosol_0] + Phosphate [cytosol_0] + H+ [cytosol_0] + crotonobetaine [cytosol_0]
   Genes: fig|1313290.3.peg.1299 and unknown gene and fig|1313290.3.peg.1299

58. Dipeptide transport via ABC system (gly-pro-L), EC 3.A.1.5.-
   H2O [cytosol_0] + ATP [cytosol_0] + gly-pro-L [extracellular_0] → ADP [cytosol_0] + Phosphate [cytosol_0] + H+ [cytosol_0] + gly-pro-L [cytosol_0]
   Genes: fig|1313290.3.peg.36 or fig|1313290.3.peg.35 or fig|1313290.3.peg.37 or fig|1313290.3.peg.33

59. Gly-Leu ABC transporters, EC 3.A.1.5.-
   H2O [cytosol_0] + ATP [cytosol_0] + Gly-Leu [extracellular_0] → ADP [cytosol_0] + Phosphate [cytosol_0] + H+ [cytosol_0] + Gly-Leu [cytosol_0]
   Genes: fig|1313290.3.peg.36 or fig|1313290.3.peg.35 or fig|1313290.3.peg.37 or fig|1313290.3.peg.33

60. potassium transport out via proton antiport, EC 2.A.37.-.-
   H+ [extracellular_0] + K+ [cytosol_0] ⇌ H+ [cytosol_0] + K+ [extracellular_0]
   Genes: fig|1313290.3.peg.1775 or fig|1313290.3.peg.1776

61. ABC type manganese permease complex, EC 3.6.3.35, 3.A.1.15.-, 7.2.2.c
   H2O [cytosol_0] + ATP [cytosol_0] + Mn2+ [extracellular_0] → ADP [cytosol_0] + Phosphate [cytosol_0] + Mn2+ [cytosol_0] + H+ [cytosol_0]
   Genes: fig|1313290.3.peg.1422 and (fig|1313290.3.peg.1424 or fig|1313290.3.peg.1423) and (fig|1313290.3.peg.1421 or fig|1313290.3.peg.1420) and fig|1313290.3.peg.1425

62. O2 transport via diffusion
   O2 [extracellular_0] ⇌ O2 [cytosol_0]
   Genes: unknown gene

63. Dipeptide transport via ABC system (gly-glu)
   H2O [cytosol_0] + ATP [cytosol_0] + gly-glu-L [extracellular_0] → ADP [cytosol_0] + Phosphate [cytosol_0] + H+ [cytosol_0] + gly-glu-L [cytosol_0]
   Genes: fig|1313290.3.peg.36 or fig|1313290.3.peg.35 or fig|1313290.3.peg.37 or fig|1313290.3.peg.33

64. L-valine transport in via proton symport
   H+ [extracellular_0] + L-Valine [extracellular_0] ⇌ H+ [cytosol_0] + L-Valine [cytosol_0]
   Genes: fig|1313290.3.peg.1716 or fig|1313290.3.peg.405 or fig|1313290.3.peg.1715 or fig|1313290.3.peg.326

65. oligopeptide transporting ATPase, EC 3.6.3.23, 3.A.1.5.-
   H2O [cytosol_0] + ATP [cytosol_0] + Ala-Gln [extracellular_0] → ADP [cytosol_0] + Phosphate [cytosol_0] + H+ [cytosol_0] + Ala-Gln [cytosol_0]
   Genes: fig|1313290.3.peg.36 or fig|1313290.3.peg.35 or fig|1313290.3.peg.37 or fig|1313290.3.peg.33

66. Uracil permease, EC 2.A.40.-.-
   H+ [extracellular_0] + Uracil [extracellular_0] ⇌ H+ [cytosol_0] + Uracil [cytosol_0]
   Genes: RefSeq.1313290.3.CP005079.CDS.1612926.1614242.fwd or fig|1313290.3.peg.1673

67. Dipeptide transport via ABC system (met-ala), EC 3.A.1.5.-
   H2O [cytosol_0] + ATP [cytosol_0] + met-L-ala-L [extracellular_0] → ADP [cytosol_0] + Phosphate [cytosol_0] + H+ [cytosol_0] + met-L-ala-L [cytosol_0]
   Genes: fig|1313290.3.peg.36 or fig|1313290.3.peg.35 or fig|1313290.3.peg.37 or fig|1313290.3.peg.33

68. Dipeptide transport via ABC system (gly-asn), EC 3.A.1.5.-
   H2O [cytosol_0] + ATP [cytosol_0] + gly-asn-L [extracellular_0] → ADP [cytosol_0] + Phosphate [cytosol_0] + H+ [cytosol_0] + gly-asn-L [cytosol_0]
   Genes: fig|1313290.3.peg.36 or fig|1313290.3.peg.35 or fig|1313290.3.peg.37 or fig|1313290.3.peg.33

69. Potassium uptake, EC 1.A.1.-.-
   K+ [extracellular_0] ⇌ K+ [cytosol_0]
   Genes: fig|1313290.3.peg.1759

70. oligopeptide transporting ATPase, EC 3.6.3.23, 3.A.1.5.-
   H2O [cytosol_0] + ATP [cytosol_0] + Ala-His [extracellular_0] → ADP [cytosol_0] + Phosphate [cytosol_0] + H+ [cytosol_0] + Ala-His [cytosol_0]
   Genes: fig|1313290.3.peg.36 or fig|1313290.3.peg.35 or fig|1313290.3.peg.37 or fig|1313290.3.peg.33

71. CO2 transporter via diffusion
   CO2 [extracellular_0] ⇌ CO2 [cytosol_0]
   Genes: unknown gene

72. D-Glucose-ABC transport, EC 7.5.2.-
   H2O [cytosol_0] + ATP [cytosol_0] + D-Glucose [extracellular_0] → ADP [cytosol_0] + Phosphate [cytosol_0] + D-Glucose [cytosol_0] + H+ [cytosol_0]
   Genes: (fig|1313290.3.peg.1629 and fig|1313290.3.peg.1630 and fig|1313290.3.peg.1628) or fig|1313290.3.peg.1597

73. ATP phosphohydrolase polar amino acid importing, EC 3.6.3.21
   H2O [cytosol_0] + L-Lysine [extracellular_0] + ATP [cytosol_0] → H+ [cytosol_0] + L-Lysine [cytosol_0] + Phosphate [cytosol_0] + ADP [cytosol_0]
   Genes: unknown gene

74. ATP phosphohydrolase polar amino acid importing, EC 3.6.3.21
   H2O [cytosol_0] + L-Histidine [extracellular_0] + ATP [cytosol_0] → H+ [cytosol_0] + L-Histidine [cytosol_0] + Phosphate [cytosol_0] + ADP [cytosol_0]
   Genes: unknown gene

75. sulfate transport in via proton symport, EC 2.A.53.-.-
   H+ [extracellular_0] + Sulfate [extracellular_0] → H+ [cytosol_0] + Sulfate [cytosol_0]
   Genes: unknown gene

76. 5-Methylthio-D-ribose transport in/out via proton symport
   H+ [cytosol_0] + 5-Methylthio-D-ribose [cytosol_0] → H+ [extracellular_0] + 5-Methylthio-D-ribose [extracellular_0]
   Genes: unknown gene

77. Trimetaphosphate transport in via proton symport
   H+ [extracellular_0] + Thiamine phosphate [extracellular_0] → H+ [cytosol_0] + Thiamine phosphate [cytosol_0]
   Genes: unknown gene

78. folate transport via proton simport
   H+ [extracellular_0] + Folate [extracellular_0] → H+ [cytosol_0] + Folate [cytosol_0]
   Genes: unknown gene

79. Nicotinate transport Plasma membrane
   Niacin [extracellular_0] → Niacin [cytosol_0]
   Genes: unknown gene

80. h2s transport (diffusion)
   H2S [extracellular_0] → H2S [cytosol_0]
   Genes: unknown gene

81. Heme transport via ABC system
   Heme [extracellular_0] + H2O [cytosol_0] + ATP [cytosol_0] → H+ [cytosol_0] + Heme [cytosol_0] + Phosphate [cytosol_0] + ADP [cytosol_0]
   Genes: unknown gene

82. THRt2
   H+ [extracellular_0] + L-Threonine [extracellular_0] → H+ [cytosol_0] + L-Threonine [cytosol_0]
   Genes: unknown gene

83. PHEt6, EC 2.A.3.1.-
   H+ [extracellular_0] + L-Phenylalanine [extracellular_0] → H+ [cytosol_0] + L-Phenylalanine [cytosol_0]
   Genes: unknown gene

84. EX_pro_L_e
   L-Proline [extracellular_0] → L-Proline [cytosol_0]
   Genes: unknown gene

85. chlorideion transport out via diffusion
   Cl- [extracellular_0] → Cl- [cytosol_0]
   Genes: unknown gene

86. Pantothenate sodium symporter
   PAN [extracellular_0] + Na+ [extracellular_0] → Na+ [cytosol_0] + PAN [cytosol_0]
   Genes: unknown gene

87. riboflavin transport in via proton symport
   H+ [extracellular_0] + Riboflavin [extracellular_0] → H+ [cytosol_0] + Riboflavin [cytosol_0]
   Genes: unknown gene

88. TYRt6, EC 2.A.3.1.-
   H+ [extracellular_0] + L-Tyrosine [extracellular_0] → H+ [cytosol_0] + L-Tyrosine [cytosol_0]
   Genes: unknown gene

89. calcium transport in/out via proton antiporter, EC 2.A.19.-.-
   H+ [cytosol_0] + Ca2+ [extracellular_0] → H+ [extracellular_0] + Ca2+ [cytosol_0]
   Genes: unknown gene

90. GLUt2
   H+ [extracellular_0] + L-Glutamate [extracellular_0] → H+ [cytosol_0] + L-Glutamate [cytosol_0]
   Genes: unknown gene

91. Copper transport via ABC system
   H2O [cytosol_0] + ATP [cytosol_0] + Cu2+ [extracellular_0] → ADP [cytosol_0] + Phosphate [cytosol_0] + Cu2+ [cytosol_0] + H+ [cytosol_0]
   Genes: fig|1313290.3.peg.812 or fig|1313290.3.peg.955 or fig|1313290.3.peg.1455 or fig|1313290.3.peg.1456 or fig|1313290.3.peg.901 or fig|1313290.3.peg.954 or fig|1313290.3.peg.988

92. Copper transporting ATPase, EC 3.6.3.-, 3.6.3.4, 3.A.3.-.-
   H2O [cytosol_0] + ATP [cytosol_0] + Cu2+ [cytosol_0] → ADP [cytosol_0] + Phosphate [cytosol_0] + Cu2+ [extracellular_0] + H+ [cytosol_0]
   Genes: fig|1313290.3.peg.812 or fig|1313290.3.peg.955 or fig|1313290.3.peg.1455 or fig|1313290.3.peg.1456 or fig|1313290.3.peg.901 or fig|1313290.3.peg.954 or fig|1313290.3.peg.988

93. arginine/ornithine antiporter
   L-Arginine [extracellular_0] + Ornithine [cytosol_0] ⇌ L-Arginine [cytosol_0] + Ornithine [extracellular_0]
   Genes: fig|1313290.3.peg.1072 or fig|1313290.3.peg.358

94. ornithine transport via diffusion (extracellular to periplasm)
   Ornithine [extracellular_0] → Ornithine [cytosol_0]
   Genes: unknown gene

95. Mg2 importing ATPase, EC 3.6.3.2, 7.2.2.m
   H2O [cytosol_0] + ATP [cytosol_0] + Mg [extracellular_0] → ADP [cytosol_0] + Phosphate [cytosol_0] + H+ [cytosol_0] + Mg [cytosol_0]
   Genes: unknown gene

96. magnesium transport in/out via permease (no H+), EC 1.A.35.-.-
   Mg [cytosol_0] ⇌ Mg [extracellular_0]
   Genes: fig|1313290.3.peg.801

97. monosaccharide transporting ATPase, EC 3.6.3.17
   H2O [cytosol_0] + ATP [cytosol_0] + D-Ribose [extracellular_0] → ADP [cytosol_0] + Phosphate [cytosol_0] + H+ [cytosol_0] + D-Ribose [cytosol_0]
   Genes: unknown genes and (fig|1313290.3.peg.1139 or fig|1313290.3.peg.1140) and unknown gene

98. D-ribose transport out via ABC system, EC 3.A.1.2.-
   H2O [cytosol_0] + ATP [cytosol_0] + D-Ribose [cytosol_0] → ADP [cytosol_0] + Phosphate [cytosol_0] + H+ [cytosol_0] + D-Ribose [extracellular_0]
   Genes: unknown genes and (fig|1313290.3.peg.1139 or fig|1313290.3.peg.1140) and unknown gene

Genes: RefSeq.1313290.3.CP005079.CDS.1228707.1229459.rev, fig|1313290.3.peg.678, fig|1313290.3.peg.680, fig|1313290.3.peg.679, fig|1313290.3.peg.681, fig|1313290.3.peg.1338, fig|1313290.3.peg.1003, fig|1313290.3.peg.1337, fig|1313290.3.peg.1002, fig|1313290.3.peg.812, fig|1313290.3.peg.955, fig|1313290.3.peg.1455, fig|1313290.3.peg.1456, fig|1313290.3.peg.901, fig|1313290.3.peg.954, fig|1313290.3.peg.988, fig|1313290.3.peg.36, fig|1313290.3.peg.35, fig|1313290.3.peg.37, fig|1313290.3.peg.33, fig|1313290.3.peg.1658, fig|1313290.3.peg.626, fig|1313290.3.peg.1382, fig|1313290.3.peg.7, fig|1313290.3.peg.1716, fig|1313290.3.peg.405, fig|1313290.3.peg.1715, fig|1313290.3.peg.326, RefSeq.1313290.3.CP005079.CDS.1198575.1199138.fwd, RefSeq.1313290.3.CP005079.CDS.1491473.1492036.fwd, RefSeq.1313290.3.CP005079.CDS.1490916.1491476.fwd, RefSeq.1313290.3.CP005079.CDS.1199122.1199661.fwd, fig|1313290.3.peg.1072, fig|1313290.3.peg.358, fig|1313290.3.peg.1625, fig|1313290.3.peg.1624, fig|1313290.3.peg.1623, fig|1313290.3.peg.549, fig|1313290.3.peg.551, fig|1313290.3.peg.550, fig|1313290.3.peg.553, fig|1313290.3.peg.552, fig|1313290.3.peg.352, fig|1313290.3.peg.515, fig|1313290.3.peg.1526, fig|1313290.3.peg.1528, fig|1313290.3.peg.1527, fig|1313290.3.peg.1021, fig|1313290.3.peg.1397, fig|1313290.3.peg.1657, fig|1313290.3.peg.1053, fig|1313290.3.peg.1299, fig|1313290.3.peg.1629, fig|1313290.3.peg.1630, fig|1313290.3.peg.1628, fig|1313290.3.peg.1597, fig|1313290.3.peg.1749, fig|1313290.3.peg.1045, fig|1313290.3.peg.1751, fig|1313290.3.peg.1047, fig|1313290.3.peg.1750, fig|1313290.3.peg.1046, fig|1313290.3.peg.1048, fig|1313290.3.peg.1139, fig|1313290.3.peg.1140, fig|1313290.3.peg.717, fig|1313290.3.peg.1301, fig|1313290.3.peg.801, fig|1313290.3.peg.233, fig|1313290.3.peg.1616, fig|1313290.3.peg.1614, fig|1313290.3.peg.731, fig|1313290.3.peg.1615, fig|1313290.3.peg.1460, fig|1313290.3.peg.983, fig|1313290.3.peg.1775, fig|1313290.3.peg.1776, fig|1313290.3.peg.1422, fig|1313290.3.peg.1424, fig|1313290.3.peg.1423, fig|1313290.3.peg.1421, fig|1313290.3.peg.1420, fig|1313290.3.peg.1425, RefSeq.1313290.3.CP005079.CDS.1612926.1614242.fwd, fig|1313290.3.peg.1673, fig|1313290.3.peg.1759, fig|1313290.3.peg.413, fig|1313290.3.peg.376, fig|1313290.3.peg.1620, fig|1313290.3.peg.415, RefSeq.1313290.3.CP005079.CDS.372044.373345.fwd, fig|1313290.3.peg.976, fig|1313290.3.peg.750, fig|1313290.3.peg.725, fig|1313290.3.peg.723

Subsystem: Transport